A KEGG organism pathway
Organism: Candidatus Francisella endociliophora (Prokaryotes > Bacteria > other Gammaproteobacteria > Francisella)
The steps and any description are KEGG's general ones. This genome's genes are matched to them by orthology.
Only part of this genome's gene assignments is listed here.

Reaction sequence 1 (genes listed for only part of it):
1. UMP <=> UDP. ATP + UMP <=> ADP + UDP (R00158, EC 2.7.4.22). Catalysed by uridylate kinase: LO80_07395.
2. UDP <=> UTP. Reaction R00156.
3. UTP => CTP. ATP + UTP + Ammonia <=> ADP + Orthophosphate + CTP (R00571, EC 6.3.4.2). Catalysed by CTP synthase: pyrG (LO80_07600). Alternatively: ATP + UTP + L-Glutamine + H2O <=> ADP + Orthophosphate + CTP + L-Glutamate (R00573, EC 6.3.4.2). Catalysed by CTP synthase: pyrG.
4. CTP <=> CDP. Reaction R00570.

Further reactions:
  Adenosine => Inosine. Adenosine + H2O <=> Inosine + Ammonia (R01560, EC 3.5.4.4). Catalysed by adenosine deaminase: LO80_01965.
  AMP <=> ADP. ATP + AMP <=> 2 ADP (R00127, EC 2.7.4.3). Catalysed by adenylate kinase: adk (LO80_00395).
  Xanthosine 5'-phosphate => GMP. ATP + Xanthosine 5'-phosphate + Ammonia <=> AMP + Diphosphate + GMP (R01230, EC 6.3.5.2). Catalysed by GMP synthase (glutamine-hydrolysing): guaA (LO80_00875).
  Xanthosine 5'-phosphate => GMP. ATP + Xanthosine 5'-phosphate + L-Glutamine + H2O <=> AMP + Diphosphate + GMP + L-Glutamate (R01231, EC 6.3.5.2). Catalysed by GMP synthase (glutamine-hydrolysing): guaA.
  Adenine <=> AMP. AMP + Diphosphate <=> Adenine + 5-Phospho-alpha-D-ribose 1-diphosphate (R00190, EC 2.4.2.7). Catalysed by adenine phosphoribosyltransferase: LO80_05445.
  dGTP => Deoxyguanosine. dGTP + H2O <=> Deoxyguanosine + Triphosphate (R01856, EC 3.1.5.1). Catalysed by dGTPase: LO80_08995.
  Uracil => UMP. UMP + Diphosphate <=> Uracil + 5-Phospho-alpha-D-ribose 1-diphosphate (R00966, EC 2.4.2.9). Catalysed by uracil phosphoribosyltransferase: upp (LO80_08970).
  Uridine <=> Uracil. Uridine + Orthophosphate <=> Uracil + alpha-D-Ribose 1-phosphate (R01876, EC 2.4.2.3). Catalysed by uridine phosphorylase: LO80_06350.
  Deoxyuridine => dUMP. ATP + Deoxyuridine <=> ADP + dUMP (R02099, EC 2.7.1.21). Catalysed by thymidine kinase: LO80_00325.
  dCTP => dUTP. dCTP + H2O <=> dUTP + Ammonia (R02325, EC 3.5.4.13). Catalysed by dCTP deaminase: dcd (LO80_01035).
  Thymidine => dTMP. ATP + Thymidine <=> ADP + dTMP (R01567, EC 2.7.1.21). Catalysed by thymidine kinase: LO80_00325.
  dAMP <=> dADP. ATP + dAMP <=> ADP + dADP (R01547, EC 2.7.4.3). Catalysed by adenylate kinase: adk.
  Deoxyadenosine => Deoxyinosine. Deoxyadenosine + H2O <=> Deoxyinosine + Ammonia (R02556, EC 3.5.4.4). Catalysed by adenosine deaminase: LO80_01965.

The pathway described above: Nucleotide metabolism - Candidatus Francisella endociliophora
KEGG pathway frf01232
Class: Pathway map

Modules complete in this genome:
  Adenine ribonucleotide biosynthesis, IMP => ADP,ATP (M00049)
